Methionine and cysteine metabolism in Carnobacterium maltaricum DSM 20722
Subsystem of AGORA2 Carnobacterium maltaricum DSM 20722, a genome-scale metabolic model of Carnobacterium maltaricum DSM 20722, version 2.01. It holds 19 reactions and 18 genes.
Reactions are grouped by the subsystem they have in other AGORA2 strains.

1. O-Acetyl-L-homoserine acetate-lyase, EC 2.5.1.49
   O-Acetyl-L-homoserine + Reduced thioredoxin + thiosulfate(2-) <=> Acetate + H+ + L-homocysteine + Sulfite + Oxidized thioredoxin  (cytoplasm)
   Genes: IV75_RS08485

2. cysteine synthase (Thiosulfate), EC 2.5.1.47
   O-Acetyl-L-serine + Reduced thioredoxin + thiosulfate(2-) <=> Acetate + L-cysteine + H+ + Sulfite + Oxidized thioredoxin  (cytoplasm)
   Genes: IV75_RS12680

3. Cysteine Desulfhydrase, EC 4.4.1.1
   L-cysteine + H2O => Hydrogen sulfide + Ammonium + Pyruvate  (cytoplasm)
   Genes: IV75_RS13965 or IV75_RS05320 or IV75_RS12105

4. O-acetylhomoserine (thiol)-lyase, EC 2.5.1.49
   O-Acetyl-L-homoserine + Hydrogen sulfide => Acetate + H+ + L-homocysteine  (cytoplasm)
   Genes: IV75_RS08485

5. Cystathionine Beta-Synthase, EC 4.2.1.22
   L-homocysteine + L-serine => L-cystathionine + H2O  (cytoplasm)
   Genes: IV75_RS05315

6. Cystathionine G-Lyase, EC 4.4.1.1
   L-cystathionine + H2O => 2-Oxobutanoate + L-cysteine + Ammonium  (cytoplasm)
   Genes: IV75_RS13965 or IV75_RS05320

7. cystathionine b-lyase, EC 4.4.1.8
   L-cystathionine + H2O => L-homocysteine + Ammonium + Pyruvate  (cytoplasm)
   Genes: IV75_RS12105

8. 5 methyltetrahydropteroyltriglutamate homocysteine S methyltransferase, EC 2.1.1.14
   5 Methyltetrahydropteroyltri L glutamate + L-homocysteine => L-methionine + Tetrahydropteroyltri L glutamate  (cytoplasm)
   Genes: IV75_RS13985

9. Methionine Adenosyltransferase, EC 2.5.1.6
   ATP + H2O + L-methionine => S-Adenosyl-L-methionine + phosphate + Diphosphate  (cytoplasm)
   Genes: IV75_RS13815

10. Methyltransferase, EC 2.1.1.-
   5 Methyltetrahydropteroyltri L glutamate + S-Adenosyl-L-homocysteine + H+ <=> S-Adenosyl-L-methionine + Tetrahydropteroyltri L glutamate  (cytoplasm)
   Genes: IV75_RS13985

11. S-Adenosyl-L-methionine DNA cytosine-5--methyltransferase
   S-Adenosyl-L-methionine + DNA cytosine => S-Adenosyl-L-homocysteine + DNA 5-methylcytosine + H+  (cytoplasm)
   Genes: IV75_RS05325

12. S-adenosylhomocysteine nucleosidase reversible, EC 3.2.2.9
   S-Adenosyl-L-homocysteine + H2O <=> Adenine + S-Ribosyl-L-homocysteine  (cytoplasm)
   Genes: IV75_RS00250 and IV75_RS00250

13. S-ribosylhomocysteine cleavage enzyme, EC 4.4.1.21
   S-Ribosyl-L-homocysteine => 4,5-dihydroxy-2,3-pentanedione + L-homocysteine  (cytoplasm)
   Genes: IV75_RS05330

14. L-methionine-S-oxide reductase, reversible, EC 1.8.4.13, 1.8.4.14
   L-Methionine Sulfoxide + Reduced thioredoxin <=> H2O + L-methionine + Oxidized thioredoxin  (cytoplasm)
   Genes: IV75_RS01935 or IV75_RS08965 or IV75_RS05125

15. cysteine synthase, EC 2.5.1.47
   O-Acetyl-L-serine + Hydrogen sulfide => Acetate + L-cysteine + H+  (cytoplasm)
   Genes: IV75_RS12680

16. O-succinylhomoserine lyase (H2S), irreversible, EC 4.2.99.9
   Hydrogen sulfide + O-Succinyl-L-homoserine => H+ + L-homocysteine + Succinate  (cytoplasm)
   Genes: IV75_RS08485

17. homoserine O-succinyltransferase, EC 2.3.1.46
   L-homoserine + Succinyl-CoA => CoA + O-Succinyl-L-homoserine  (cytoplasm)
   Genes: IV75_RS08480

18. Serine acetyltransferase (EC 2.3.1.30)
   Acetyl-CoA + L-serine => O-Acetyl-L-serine + CoA  (cytoplasm)
   Genes: IV75_RS06350

19. L-Serine Ammonia-Lyase Ec:4.3.1.17
   L-serine => Ammonium + Pyruvate  (cytoplasm)
   Genes: IV75_RS01340 and IV75_RS01335

Genes: IV75_RS13985, IV75_RS00250, IV75_RS08485, IV75_RS05325, IV75_RS13965, IV75_RS05320, IV75_RS12105, IV75_RS12680, IV75_RS05315, IV75_RS08480, IV75_RS13815, IV75_RS01935, IV75_RS08965, IV75_RS05125, IV75_RS05330, IV75_RS06350, IV75_RS01340, IV75_RS01335